Valine, leucine and isoleucine degradation in an organism or community that the file does not name
Subsystem of GCF_022845735.1 (pascalaldo/bigg_models_data), a genome-scale metabolic model of an organism or community that the file does not name. It holds 3 reactions and 3 genes.
The model file names no subsystems; reactions are grouped by the subsystem or pathway that their identifiers have in BiGG, VMH, KEGG or MetaCyc, so a group may be only a fragment of its pathway.

- Trans-2-Methylbut-2-enoyl-CoA + H2O -> (S)-3-Hydroxy-2-methylbutyryl-CoA in the cytosol. 2 Methylprop 2 enoyl CoA  2 Methylbut 2 enoyl CoA (EC 4.2.1.17), encoded by CLOINNGCF_022845735_13855. Rhea 31119, 31120; KEGG R04204; MetaNetX MNXR97894.
- (S)-3-Hydroxy-2-methylbutyryl-CoA + NAD+ <-> 2-Methyl-3-acetoacetyl-CoA + H+ + NADH in the cytosol. 3 hydroxyacyl CoA dehydrogenase  2 Methylacetoacetyl CoA (EC 1.1.1.178, 1.1.1.35), encoded by CLOINNGCF_022845735_16825. Rhea 13281, 13282; KEGG R04203; MetaNetX MNXR100550.
- 2-Methyl-3-acetoacetyl-CoA + CoA -> Acetyl-CoA + Propanoyl-CoA in the cytosol. 2-Methylacetyl-CoA thiolase (EC 2.3.1.16, 2.3.1.9), encoded by CLOINNGCF_022845735_13880. Rhea 30719, 30720; KEGG R00927; MetaNetX MNXR95195.